A KEGG organism pathway
Organism: Porphyrobacter sp. CACIAM 03H1 (Prokaryotes > Bacteria > Alphaproteobacteria > Porphyrobacter)
Genes are placed on KEGG's reference pathway by orthology. The organism may not use every step.
Only part of this genome's gene assignments is listed here.

## Reaction sequence 1 (genes listed for only part of it)
1) 2-Oxoglutarate + Enzyme N6-(lipoyl)lysine => [Dihydrolipoyllysine-residue succinyltransferase] S-succinyldihydrolipoyllysine. Reaction R00621 then R03316 or R01700.
2) [Dihydrolipoyllysine-residue succinyltransferase] S-succinyldihydrolipoyllysine => Succinyl-CoA + Enzyme N6-(dihydrolipoyl)lysine. Reaction R02570.
3) Enzyme N6-(dihydrolipoyl)lysine => Enzyme N6-(lipoyl)lysine. Enzyme N6-(dihydrolipoyl)lysine + NAD+ <=> Enzyme N6-(lipoyl)lysine + NADH + H+ (R07618, EC 1.8.1.4). Catalysed by dihydrolipoyl dehydrogenase: lpdA (CBR61_10690), lpdA (CBR61_12300).
4) Succinyl-CoA <=> Succinate. ATP + Succinate + CoA <=> ADP + Orthophosphate + Succinyl-CoA (R00405, EC 6.2.1.5). Catalysed by succinyl-CoA synthetase beta subunit: CBR61_01500.
5) Succinate <=> Fumarate. Quinone + Succinate <=> Hydroquinone + Fumarate (R02164, EC 1.3.5.1). Catalysed by succinate dehydrogenase cytochrome b subunit: sdhC (CBR61_11525); succinate dehydrogenase membrane anchor subunit: sdhD (CBR61_00600), sdhD (CBR61_11520).
6) Fumarate <=> (S)-Malate. (S)-Malate <=> Fumarate + H2O (R01082, EC 4.2.1.2). Catalysed by fumarate hydratase, class II: fumC (CBR61_02150).
7) (S)-Malate <=> Oxaloacetate. (S)-Malate + NAD+ <=> Oxaloacetate + NADH + H+ (R00342, EC 1.1.1.37). Catalysed by malate dehydrogenase: mdh (CBR61_12275).

## Reaction sequence 2 (genes listed for only part of it)
1) Glycerone phosphate <=> D-Glyceraldehyde 3-phosphate. Reaction R01015.
2) D-Glyceraldehyde 3-phosphate <=> 3-Phospho-D-glyceroyl phosphate. D-Glyceraldehyde 3-phosphate + Orthophosphate + NAD+ <=> 3-Phospho-D-glyceroyl phosphate + NADH + H+ (R01061, EC 1.2.1.12). Catalysed by glyceraldehyde 3-phosphate dehydrogenase (phosphorylating): gap (CBR61_09740).
3) 3-Phospho-D-glyceroyl phosphate <=> 3-Phospho-D-glycerate. ATP + 3-Phospho-D-glycerate <=> ADP + 3-Phospho-D-glyceroyl phosphate (R01512, EC 2.7.2.3). Catalysed by phosphoglycerate kinase: pgk (CBR61_09745).
4) 3-Phospho-D-glycerate <=> 2-Phospho-D-glycerate. 2-Phospho-D-glycerate <=> 3-Phospho-D-glycerate (R01518, EC 5.4.2.11). Catalysed by 2,3-bisphosphoglycerate-dependent phosphoglycerate mutase: gpmA (CBR61_01445).
5) 2-Phospho-D-glycerate <=> Phosphoenolpyruvate. Reaction R00658.
6) Phosphoenolpyruvate => Pyruvate. ATP + Pyruvate <=> ADP + Phosphoenolpyruvate (R00200, EC 2.7.1.40). Catalysed by pyruvate kinase: pyk (CBR61_00150).

## Reaction sequence 3
1) 3-Phospho-D-glycerate => 3-Phosphonooxypyruvate. 3-Phospho-D-glycerate + NAD+ <=> 3-Phosphonooxypyruvate + NADH + H+ (R01513, EC 1.1.1.95). Catalysed by D-3-phosphoglycerate dehydrogenase / 2-oxoglutarate reductase: CBR61_06895.
2) 3-Phosphonooxypyruvate => O-Phospho-L-serine. O-Phospho-L-serine + 2-Oxoglutarate <=> 3-Phosphonooxypyruvate + L-Glutamate (R04173, EC 2.6.1.52). Catalysed by phosphoserine aminotransferase: CBR61_06890.
3) O-Phospho-L-serine => L-Serine. O-Phospho-L-serine + H2O <=> L-Serine + Orthophosphate (R00582, EC 3.1.3.3). Catalysed by phosphoserine phosphatase: serB (CBR61_10015).

## Reaction sequence 4
1) Oxaloacetate + Acetyl-CoA <=> Citrate. Citrate + CoA <=> Acetyl-CoA + H2O + Oxaloacetate (R00351, EC 2.3.3.1). Catalysed by citrate synthase: CBR61_10990.
2) Citrate => Isocitrate. Citrate <=> cis-Aconitate + H2O (R01325, EC 4.2.1.3). Catalysed by aconitate hydratase A / 2-methylisocitrate dehydratase: acnA (CBR61_04415). Then: Isocitrate <=> cis-Aconitate + H2O (R01900, EC 4.2.1.3). Catalysed by aconitate hydratase A / 2-methylisocitrate dehydratase: acnA. Alternatively: Citrate <=> Isocitrate (R01324, EC 4.2.1.3). Catalysed by aconitate hydratase A / 2-methylisocitrate dehydratase: acnA.
3) Isocitrate => 2-Oxoglutarate. Isocitrate + NADP+ <=> Oxalosuccinate + NADPH + H+ (R01899, EC 1.1.1.42). Catalysed by isocitrate dehydrogenase: CBR61_12075. Then: Oxalosuccinate <=> 2-Oxoglutarate + CO2 (R00268, EC 1.1.1.42). Catalysed by isocitrate dehydrogenase: CBR61_12075. Alternatively: Isocitrate + NADP+ <=> 2-Oxoglutarate + CO2 + NADPH + H+ (R00267, EC 1.1.1.42). Catalysed by isocitrate dehydrogenase: CBR61_12075.

## Reaction sequence 5 (genes listed for only part of it)
1) D-Fructose 6-phosphate + D-Glyceraldehyde 3-phosphate <=> D-Erythrose 4-phosphate + D-Xylulose 5-phosphate (R01067, EC 2.2.1.1). Catalysed by transketolase: tkt (CBR61_09735).
2) D-Erythrose 4-phosphate + D-Fructose 6-phosphate <=> Sedoheptulose 7-phosphate + D-Glyceraldehyde 3-phosphate. Sedoheptulose 7-phosphate + D-Glyceraldehyde 3-phosphate <=> D-Erythrose 4-phosphate + D-Fructose 6-phosphate (R08575, EC 2.2.1.2). Catalysed by transaldolase: fsa (CBR61_13325).
3) Sedoheptulose 7-phosphate + D-Glyceraldehyde 3-phosphate <=> D-Ribose 5-phosphate + D-Xylulose 5-phosphate (R01641, EC 2.2.1.1). Catalysed by transketolase: tkt.
4) D-Xylulose 5-phosphate <=> D-Ribulose 5-phosphate. Reaction R01529.
5) D-Ribulose 5-phosphate <=> D-Ribose 5-phosphate. Reaction R01056.

## Reaction sequence 6 (genes listed for only part of it)
1) beta-D-Glucose 6-phosphate => D-Glucono-1,5-lactone 6-phosphate. beta-D-Glucose 6-phosphate + NADP+ <=> D-Glucono-1,5-lactone 6-phosphate + NADPH + H+ (R02736, EC 1.1.1.363, 1.1.1.49). Catalysed by glucose-6-phosphate 1-dehydrogenase: zwf (CBR61_05885).
2) D-Glucono-1,5-lactone 6-phosphate => 6-Phospho-D-gluconate. Reaction R02035.
3) 6-Phospho-D-gluconate => 2-Dehydro-3-deoxy-6-phospho-D-gluconate. Reaction R02036.
4) 2-Dehydro-3-deoxy-6-phospho-D-gluconate <=> D-Glyceraldehyde 3-phosphate + Pyruvate (R05605, EC 4.1.2.14). Catalysed by 2-dehydro-3-deoxyphosphogluconate aldolase / (4S)-4-hydroxy-2-oxoglutarate aldolase: CBR61_05875.

## Reaction sequence 7
1) (S)-Malate <=> Pyruvate + CO2. (S)-Malate + NADP+ <=> Pyruvate + CO2 + NADPH + H+ (R00216, EC 1.1.1.40). Catalysed by malate dehydrogenase (oxaloacetate-decarboxylating)(NADP+): CBR61_01240.
2) Pyruvate => Phosphoenolpyruvate. ATP + Pyruvate + Orthophosphate <=> AMP + Phosphoenolpyruvate + Diphosphate (R00206, EC 2.7.9.1). Catalysed by pyruvate, orthophosphate dikinase: CBR61_10405.

## Further reactions
Acetyl-CoA => Malonyl-CoA. ATP + Acetyl-CoA + HCO3- <=> ADP + Orthophosphate + Malonyl-CoA (R00742, EC 6.4.1.2). Catalysed by acetyl-CoA carboxylase, biotin carboxylase subunit: accC (CBR61_07965); acetyl-CoA carboxylase biotin carboxyl carrier protein: accB (CBR61_07970).
Propanoyl-CoA => (S)-Methylmalonyl-CoA. ATP + Propanoyl-CoA + HCO3- <=> ADP + Orthophosphate + (S)-Methylmalonyl-CoA (R01859, EC 6.4.1.3). Catalysed by propionyl-CoA carboxylase beta subunit: CBR61_09085.
(S)-Methylmalonyl-CoA => (R)-Methylmalonyl-CoA. (R)-Methylmalonyl-CoA <=> (S)-Methylmalonyl-CoA (R02765, EC 5.1.99.1). Catalysed by methylmalonyl-CoA/ethylmalonyl-CoA epimerase: mce (CBR61_09095).
Acetoacetyl-CoA <=> Acetyl-CoA. 2 Acetyl-CoA <=> CoA + Acetoacetyl-CoA (R00238, EC 2.3.1.9). Catalysed by acetyl-CoA C-acetyltransferase: CBR61_11125.
(2S)-Ethylmalonyl-CoA <=> (2R)-Ethylmalonyl-CoA (R09979, EC 5.1.99.1). Catalysed by methylmalonyl-CoA/ethylmalonyl-CoA epimerase: mce.
D-Fructose 1,6-bisphosphate => D-Fructose 6-phosphate. D-Fructose 1,6-bisphosphate + H2O <=> D-Fructose 6-phosphate + Orthophosphate (R00762, EC 3.1.3.11). Catalysed by fructose-1,6-bisphosphatase II / sedoheptulose-1,7-bisphosphatase: glpX (CBR61_00510).
Sedoheptulose 1,7-bisphosphate => Sedoheptulose 7-phosphate. Sedoheptulose 1,7-bisphosphate + H2O <=> Sedoheptulose 7-phosphate + Orthophosphate (R01845, EC 3.1.3.11, 3.1.3.37). Catalysed by fructose-1,6-bisphosphatase II / sedoheptulose-1,7-bisphosphatase: glpX.
Glycine => L-Serine. 5,10-Methylenetetrahydrofolate + Glycine + H2O <=> Tetrahydrofolate + L-Serine (R00945, EC 2.1.2.1). Catalysed by glycine hydroxymethyltransferase: glyA (CBR61_10135).
Glycine => Ammonia. Glycine + Tetrahydrofolate + NAD+ <=> 5,10-Methylenetetrahydrofolate + Ammonia + CO2 + NADH + H+ (R01221, EC 1.4.1.27). Catalysed by dihydrolipoyl dehydrogenase: lpdA; glycine cleavage system H protein: gcvH (CBR61_04960).
beta-D-Glucose 6-phosphate => D-Glucono-1,5-lactone 6-phosphate. beta-D-Glucose 6-phosphate + NAD+ <=> D-Glucono-1,5-lactone 6-phosphate + NADH + H+ (R10907, EC 1.1.1.363). Catalysed by glucose-6-phosphate 1-dehydrogenase: zwf.
Acetate => Acetyl-CoA. ATP + Acetate + CoA <=> AMP + Diphosphate + Acetyl-CoA (R00235, EC 6.2.1.1). Catalysed by acetyl-CoA synthetase: acs (CBR61_06150).
5,10-Methylenetetrahydrofolate => 5-Methyltetrahydrofolate. 5-Methyltetrahydrofolate + NAD+ <=> 5,10-Methylenetetrahydrofolate + NADH + H+ (R07168, EC 1.5.1.54). Catalysed by methylenetetrahydrofolate reductase (NADH): metF (CBR61_04930).
3-Oxopropanoate => Acetyl-CoA. 3-Oxopropanoate + CoA + NAD+ <=> Acetyl-CoA + CO2 + NADH + H+ (R00705, EC 1.2.1.18, 1.2.1.27). Catalysed by malonate-semialdehyde dehydrogenase (acetylating) / methylmalonate-semialdehyde dehydrogenase: mmsA (CBR61_04985).
3-Oxopropanoate => Acetyl-CoA. 3-Oxopropanoate + CoA + NADP+ <=> Acetyl-CoA + CO2 + NADPH + H+ (R00706, EC 1.2.1.18). Catalysed by malonate-semialdehyde dehydrogenase (acetylating) / methylmalonate-semialdehyde dehydrogenase: mmsA.
Oxaloacetate => Phosphoenolpyruvate. ATP + Oxaloacetate <=> ADP + Phosphoenolpyruvate + CO2 (R00341, EC 4.1.1.49). Catalysed by phosphoenolpyruvate carboxykinase (ATP): CBR61_07060.
Dihydrolipoylprotein => Lipoylprotein. Dihydrolipoylprotein + NAD+ <=> Lipoylprotein + NADH + H+ (R03815, EC 1.8.1.4). Catalysed by dihydrolipoyl dehydrogenase: lpdA.
(Z)-But-2-ene-1,2,3-tricarboxylate <=> (2S,3R)-3-Hydroxybutane-1,2,3-tricarboxylate. (2S,3R)-3-Hydroxybutane-1,2,3-tricarboxylate <=> (Z)-But-2-ene-1,2,3-tricarboxylate + H2O (R04425, EC 4.2.1.99). Catalysed by aconitate hydratase A / 2-methylisocitrate dehydratase: acnA.
Pyruvate => Acetyl-CoA. Pyruvate + CoA + NAD+ <=> Acetyl-CoA + CO2 + NADH + H+ (R00209, EC 1.2.1.104). Catalysed by pyruvate dehydrogenase E1 component subunit alpha: pdhA (CBR61_10870); pyruvate dehydrogenase E1 component subunit beta: CBR61_10865; dihydrolipoyl dehydrogenase: lpdA.
2-Oxoglutarate => Succinyl-CoA. 2-Oxoglutarate + CoA + NAD+ <=> Succinyl-CoA + CO2 + NADH + H+ (R08549, EC 1.2.1.105). Catalysed by dihydrolipoyl dehydrogenase: lpdA.
Formaldehyde => Formate. S-(Hydroxymethyl)glutathione + NAD+ <=> S-Formylglutathione + NADH + H+ (R06983, EC 1.1.1.284). Catalysed by S-(hydroxymethyl)glutathione dehydrogenase / alcohol dehydrogenase: CBR61_03875, CBR61_05310.
D-Glucono-1,5-lactone => D-Gluconic acid. D-Glucono-1,5-lactone + H2O <=> D-Gluconic acid (R01519, EC 3.1.1.17). Catalysed by gluconolactonase: CBR61_04990.

This pathway is Carbon metabolism - Porphyrobacter sp. CACIAM 03H1.
KEGG pathway porc01200
Class: Pathway map

## Modules complete in this genome
Serine biosynthesis, glycerate-3P => serine (M00020)
Citrate cycle, first carbon oxidation, oxaloacetate => 2-oxoglutarate (M00010)
Citrate cycle, second carbon oxidation, 2-oxoglutarate => oxaloacetate (M00011)
Glyoxylate cycle (M00012)
Glycolysis, core module involving three-carbon compounds (M00002)
Pentose phosphate pathway, non-oxidative phase, fructose-6P => ribose-5P (M00007)
Entner-Doudoroff pathway, glucose-6P => glyceraldehyde-3P + pyruvate (M00008)
CAM (Crassulacean acid metabolism), light (M00169)
